Biosynthesis of secondary metabolites - Streptantibioticus cattleyicolor NRRL 8057 = DSM 46488 (part 3 of 3)
KEGG pathway scy01110
Organism: Streptantibioticus cattleyicolor NRRL 8057 = DSM 46488 (Prokaryotes > Bacteria > Actinomycetota > Streptantibioticus)
Derived from the reference map by orthology, which does not show that the pathway is active here.

## Further reactions
* L-Ornithine <=> L-Glutamate 5-semialdehyde. L-Ornithine + 2-Oxoglutarate <=> L-Glutamate 5-semialdehyde + L-Glutamate (R00667, EC 2.6.1.13). Catalysed by ornithine--oxo-acid transaminase: SCATT_37380, SCATT_49430.
* L-Glutamate 5-semialdehyde <=> L-Glutamyl 5-phosphate. L-Glutamate 5-semialdehyde + Orthophosphate + NADP+ <=> L-Glutamyl 5-phosphate + NADPH + H+ (R03313, EC 1.2.1.41). Catalysed by glutamate-5-semialdehyde dehydrogenase: SCATT_16340.
* N-Acetyl-L-glutamate 5-semialdehyde <=> N-Acetyl-L-glutamate 5-phosphate. N-Acetyl-L-glutamate 5-semialdehyde + Orthophosphate + NADP+ <=> N-Acetyl-L-glutamate 5-phosphate + NADPH + H+ (R03443, EC 1.2.1.38). Catalysed by N-acetyl-gamma-glutamyl-phosphate reductase: SCATT_52400.
* L-Ornithine <=> Putrescine. L-Ornithine <=> Putrescine + CO2 (R00670, EC 4.1.1.17). Catalysed by ornithine decarboxylase: SCATT_p11550.
* N-Methylputrescine <=> 1-Methylpyrrolinium. N-Methylputrescine + Oxygen + H+ <=> 1-Methylpyrrolinium + Hydrogen peroxide + Ammonia (R04027, EC 1.4.3.21). Catalysed by primary-amine oxidase: SCATT_50430.
* sn-Glycerol 3-phosphate <=> Glycerone phosphate. sn-Glycerol 3-phosphate + NAD+ <=> Glycerone phosphate + NADH + H+ (R00842, EC 1.1.1.94). Catalysed by glycerol-3-phosphate dehydrogenase (NAD(P)+): SCATT_43820.
* sn-Glycerol 3-phosphate <=> Glycerone phosphate. sn-Glycerol 3-phosphate + NADP+ <=> Glycerone phosphate + NADPH + H+ (R00844, EC 1.1.1.94). Catalysed by glycerol-3-phosphate dehydrogenase (NAD(P)+): SCATT_43820.
* sn-Glycerol 3-phosphate <=> Glycerone phosphate. sn-Glycerol 3-phosphate + FAD <=> Glycerone phosphate + FADH2 (R00848, EC 1.1.5.3). Catalysed by glycerol-3-phosphate dehydrogenase: SCATT_36580, SCATT_51440.
* D-Ribulose 5-phosphate <=> D-Xylulose 5-phosphate (R01529, EC 5.1.3.1). Catalysed by ribulose-phosphate 3-epimerase: SCATT_53520.
* 2-Polyprenyl-6-methoxy-1,4-benzoquinone <=> 2-Polyprenyl-3-methyl-6-methoxy-1,4-benzoquinone. 2-Polyprenyl-6-methoxy-1,4-benzoquinone + S-Adenosyl-L-methionine <=> 2-Polyprenyl-3-methyl-6-methoxy-1,4-benzoquinone + S-Adenosyl-L-homocysteine (R08774). Catalysed by demethylmenaquinone methyltransferase / 2-methoxy-6-polyprenyl-1,4-benzoquinol methylase: SCATT_34620.
* D-Fructose 6-phosphate <=> D-Fructose 1,6-bisphosphate. ATP + D-Fructose 6-phosphate <=> ADP + D-Fructose 1,6-bisphosphate (R00756, EC 2.7.1.11). Catalysed by ATP-dependent phosphofructokinase / diphosphate-dependent phosphofructokinase: SCATT_03410, SCATT_12470, SCATT_42340.
* D-Fructose 1,6-bisphosphate <=> Glycerone phosphate + D-Glyceraldehyde 3-phosphate (R01068, EC 4.1.2.13). Catalysed by fructose-bisphosphate aldolase, class II: SCATT_24430, SCATT_33160, SCATT_p12900.
* D-Glyceraldehyde 3-phosphate <=> Glycerone phosphate (R01015, EC 5.3.1.1). Catalysed by triosephosphate isomerase (TIM): SCATT_10990.
* D-Glyceraldehyde 3-phosphate <=> 3-Phospho-D-glyceroyl phosphate. D-Glyceraldehyde 3-phosphate + Orthophosphate + NAD+ <=> 3-Phospho-D-glyceroyl phosphate + NADH + H+ (R01061, EC 1.2.1.12). Catalysed by glyceraldehyde 3-phosphate dehydrogenase (phosphorylating): SCATT_11010, SCATT_52170, SCATT_p02820.
* D-Glyceraldehyde 3-phosphate + D-Fructose 6-phosphate <=> D-Erythrose 4-phosphate + D-Xylulose 5-phosphate. D-Fructose 6-phosphate + D-Glyceraldehyde 3-phosphate <=> D-Erythrose 4-phosphate + D-Xylulose 5-phosphate (R01067, EC 2.2.1.1). Catalysed by transketolase: SCATT_10910, SCATT_49760.
* D-Glyceraldehyde 3-phosphate + Sedoheptulose 7-phosphate <=> D-Xylulose 5-phosphate + D-Ribose 5-phosphate. Sedoheptulose 7-phosphate + D-Glyceraldehyde 3-phosphate <=> D-Ribose 5-phosphate + D-Xylulose 5-phosphate (R01641, EC 2.2.1.1). Catalysed by transketolase: SCATT_10910, SCATT_49760.
* D-Ribose 5-phosphate <=> 5-Phospho-alpha-D-ribose 1-diphosphate. ATP + D-Ribose 5-phosphate <=> AMP + 5-Phospho-alpha-D-ribose 1-diphosphate (R01049, EC 2.7.6.1). Catalysed by ribose-phosphate pyrophosphokinase: SCATT_21160.
* D-Ribose 5-phosphate <=> D-Ribulose 5-phosphate (R01056, EC 5.3.1.6). Catalysed by ribose 5-phosphate isomerase B: SCATT_17430, SCATT_39380.
* D-Glyceraldehyde 3-phosphate + Sedoheptulose 7-phosphate <=> D-Erythrose 4-phosphate + D-Fructose 6-phosphate. Sedoheptulose 7-phosphate + D-Glyceraldehyde 3-phosphate <=> D-Erythrose 4-phosphate + D-Fructose 6-phosphate (R08575, EC 2.2.1.2). Catalysed by transaldolase: SCATT_10920.
* D-Fructose 6-phosphate <=> D-Fructose 1,6-bisphosphate. D-Fructose 1,6-bisphosphate + H2O <=> D-Fructose 6-phosphate + Orthophosphate (R00762, EC 3.1.3.11). Catalysed by fructose-1,6-bisphosphatase II: SCATT_39010.
* D-Fructose 6-phosphate <=> D-Fructose 1,6-bisphosphate. Diphosphate + D-Fructose 6-phosphate <=> Orthophosphate + D-Fructose 1,6-bisphosphate (R00764, EC 2.7.1.90). Catalysed by ATP-dependent phosphofructokinase / diphosphate-dependent phosphofructokinase: SCATT_03410, SCATT_12470, SCATT_42340.
* D-Mannose 1-phosphate <=> NDP-D-mannose (R11429). Catalysed by NDP-mannose synthase: SCATT_57760.
* NDP-D-mannose <=> NDP-4-oxo-6-deoxy-D-mannose (R11430). Catalysed by NDP-hexose 4,6-dehydratase: SCATT_57770.
* NDP-2-amino-4-oxo-2,6-dideoxy-D-galactose <=> NDP-2-amino-2,6-dideoxy-D-galactose (R11433). Catalysed by NDP-hexose 4-ketoreductase: SCATT_40210, SCATT_57750.
* 2-Oxoadipate <=> Glutaryl-CoA. 2-Oxoadipate + CoA + NAD+ <=> Glutaryl-CoA + CO2 + NADH + H+ (R01933, EC 1.2.1.-). Catalysed by dihydrolipoyl dehydrogenase: SCATT_01230, SCATT_13010; 2-oxoglutarate dehydrogenase E2 component (dihydrolipoamide succinyltransferase): SCATT_p02480.
* Glutaryl-CoA <=> Crotonoyl-CoA. Glutaryl-CoA + Electron-transferring flavoprotein <=> Crotonoyl-CoA + Reduced electron-transferring flavoprotein + CO2 (R02488, EC 1.3.8.6). Catalysed by glutaryl-CoA dehydrogenase: SCATT_09400, SCATT_p09850.
* Cephalosporin C <=> (7R)-7-(5-Carboxy-5-oxopentanoyl)aminocephalosporinate. Cephalosporin C + H2O + Oxygen <=> (7R)-7-(5-Carboxy-5-oxopentanoyl)aminocephalosporinate + Ammonia + Hydrogen peroxide (R07400, EC 1.4.3.3). Catalysed by D-amino-acid oxidase: SCATT_28970, SCATT_41430, SCATT_p14710.
* 1-Deoxypentalenate <=> Pentalenate. 1-Deoxypentalenate + Reduced ferredoxin + Oxygen <=> Pentalenate + Oxidized ferredoxin + H2O (R10158, EC 1.14.15.11). Catalysed by pentalenic acid synthase: SCATT_03050.
* Indole <=> L-Tryptophan. L-Serine + Indole <=> L-Tryptophan + H2O (R00674, EC 4.2.1.20). Catalysed by tryptophan synthase alpha chain: SCATT_11540; tryptophan synthase beta chain: SCATT_11550.
* L-Arginine <=> L-Citrulline. L-Arginine + H2O <=> L-Citrulline + Ammonia (R00552, EC 3.5.3.6). Catalysed by arginine deiminase: SCATT_46570.
* L-Arginine <=> Agmatine. L-Arginine <=> Agmatine + CO2 (R00566, EC 4.1.1.19). Catalysed by arginine decarboxylase: SCATT_00350.
* Agmatine <=> N-Carbamoylputrescine. Agmatine + H2O <=> N-Carbamoylputrescine + Ammonia (R01416, EC 3.5.3.12). Catalysed by agmatine deiminase: SCATT_43470.
* Propanoyl-CoA <=> (S)-Methylmalonyl-CoA. ATP + Propanoyl-CoA + HCO3- <=> ADP + Orthophosphate + (S)-Methylmalonyl-CoA (R01859, EC 6.4.1.3). Catalysed by propionyl-CoA carboxylase beta subunit: SCATT_00630; acetyl-CoA/propionyl-CoA/long-chain acyl-CoA carboxylase, biotin carboxylase, biotin carboxyl carrier protein: SCATT_38040; acetyl-CoA/propionyl-CoA carboxylase carboxyl transferase subunit: SCATT_p14440; propionyl-CoA/long-chain acyl-CoA carboxylase carboxyl transferase subunit: SCATT_38090; acyl-CoA carboxylase epsilon subunit: SCATT_38080.
* Prephenate <=> 3-(4-Hydroxyphenyl)pyruvate. Prephenate + NAD+ <=> 3-(4-Hydroxyphenyl)pyruvate + CO2 + NADH + H+ (R01728, EC 1.3.1.12). Catalysed by prephenate dehydrogenase: SCATT_09620.
* Demethylphosphinothricin <=> N-Acetyldemethylphosphinothricin. Demethylphosphinothricin + Acetyl-CoA <=> N-Acetyldemethylphosphinothricin + CoA (R08871, EC 2.3.1.183). Catalysed by phosphinothricin acetyltransferase: SCATT_p04190.
* N-Acetylphosphinothricin <=> L-Phosphinothricin. Acetyl-CoA + L-Phosphinothricin <=> CoA + N-Acetylphosphinothricin (R08938, EC 2.3.1.183). Catalysed by phosphinothricin acetyltransferase: SCATT_p04190.
* Isocitrate <=> Oxalosuccinate. Isocitrate + NADP+ <=> Oxalosuccinate + NADPH + H+ (R01899, EC 1.1.1.42). Catalysed by isocitrate dehydrogenase: SCATT_p06340.
* Oxalosuccinate <=> 2-Oxoglutarate. Oxalosuccinate <=> 2-Oxoglutarate + CO2 (R00268, EC 1.1.1.42). Catalysed by isocitrate dehydrogenase: SCATT_p06340.
* (S)-Malate <=> Fumarate. (S)-Malate <=> Fumarate + H2O (R01082, EC 4.2.1.2). Catalysed by fumarate hydratase, class I: SCATT_38980; fumarate hydratase, class II: SCATT_38970.
* alpha-D-Glucose 6-phosphate <=> beta-D-Glucose 6-phosphate (R02739, EC 5.3.1.9). Catalysed by glucose-6-phosphate isomerase: SCATT_23160.
* beta-D-Glucose 6-phosphate <=> D-Glucono-1,5-lactone 6-phosphate. beta-D-Glucose 6-phosphate + NADP+ <=> D-Glucono-1,5-lactone 6-phosphate + NADPH + H+ (R02736, EC 1.1.1.363, 1.1.1.49). Catalysed by glucose-6-phosphate 1-dehydrogenase: SCATT_10940.
* D-Glucono-1,5-lactone 6-phosphate <=> 6-Phospho-D-gluconate. D-Glucono-1,5-lactone 6-phosphate + H2O <=> 6-Phospho-D-gluconate (R02035, EC 3.1.1.31). Catalysed by 6-phosphogluconolactonase: SCATT_10960.
* 6-Phospho-D-gluconate <=> D-Ribulose 5-phosphate. 6-Phospho-D-gluconate + NADP+ <=> D-Ribulose 5-phosphate + CO2 + NADPH + H+ (R01528, EC 1.1.1.44). Catalysed by 6-phosphogluconate dehydrogenase: SCATT_31080.
* 6-Phospho-D-gluconate <=> D-Ribulose 5-phosphate. 6-Phospho-D-gluconate + NAD+ <=> D-Ribulose 5-phosphate + CO2 + NADH + H+ (R10221, EC 1.1.1.343). Catalysed by 6-phosphogluconate dehydrogenase: SCATT_31080.
* beta-D-Glucose 6-phosphate <=> D-Glucono-1,5-lactone 6-phosphate. beta-D-Glucose 6-phosphate + NAD+ <=> D-Glucono-1,5-lactone 6-phosphate + NADH + H+ (R10907, EC 1.1.1.363). Catalysed by glucose-6-phosphate 1-dehydrogenase: SCATT_10940.
* alpha-D-Glucose 6-phosphate <=> beta-D-Fructose 6-phosphate (R02740, EC 5.3.1.9). Catalysed by glucose-6-phosphate isomerase: SCATT_23160.
* alpha-D-Glucose 6-phosphate <=> D-Fructose 6-phosphate (R13199, EC 5.3.1.9). Catalysed by glucose-6-phosphate isomerase: SCATT_23160.
* D-Glucose 6-phosphate <=> D-Glucose. ATP + D-Glucose <=> ADP + D-Glucose 6-phosphate (R00299, EC 2.7.1.2). Catalysed by glucokinase: SCATT_08100, SCATT_12540, SCATT_24400, SCATT_47990, SCATT_p03160.
* D-Gluconic acid <=> 6-Phospho-D-gluconate. ATP + D-Gluconic acid <=> ADP + 6-Phospho-D-gluconate (R01737, EC 2.7.1.12). Catalysed by gluconokinase: SCATT_08910.
* D-Glucose 6-phosphate <=> D-Fructose 6-phosphate (R00771, EC 5.3.1.9). Catalysed by glucose-6-phosphate isomerase: SCATT_23160.
* D-Glucose 6-phosphate <=> 1D-myo-Inositol 3-phosphate (R07324, EC 5.5.1.4). Catalysed by myo-inositol-1-phosphate synthase: SCATT_31310.
* 1D-myo-Inositol 3-phosphate <=> myo-Inositol. 1D-myo-Inositol 3-phosphate + H2O <=> myo-Inositol + Orthophosphate (R01187, EC 3.1.3.25). Catalysed by myo-inositol-1(or 4)-monophosphatase: SCATT_46220, SCATT_p08800.
* myo-Inositol <=> 2,4,6/3,5-Pentahydroxycyclohexanone. myo-Inositol + NAD+ <=> 2,4,6/3,5-Pentahydroxycyclohexanone + NADH + H+ (R01183, EC 1.1.1.18). Catalysed by myo-inositol 2-dehydrogenase / D-chiro-inositol 1-dehydrogenase: SCATT_47880, SCATT_47890.
* Starch <=> D-Glucose 1-phosphate. Starch + Orthophosphate <=> Amylose + D-Glucose 1-phosphate (R02111, EC 2.4.1.1). Catalysed by glycogen phosphorylase: SCATT_42450; 4-alpha-glucanotransferase: SCATT_17540.
* Starch <=> Maltose + Dextrin. Starch <=> Dextrin + Maltose (R02112, EC 3.2.1.1). Catalysed by alpha-amylase: SCATT_02840; maltose alpha-D-glucosyltransferase / alpha-amylase: SCATT_00840, SCATT_42420.
* Maltodextrin <=> Maltose. Maltodextrin + H2O <=> Maltose (R11262, EC 3.2.1.1). Catalysed by alpha-amylase: SCATT_02840; maltose alpha-D-glucosyltransferase / alpha-amylase: SCATT_00840, SCATT_42420.
* alpha,alpha-Trehalose <=> D-Glucose. alpha,alpha-Trehalose + H2O <=> 2 D-Glucose (R00010, EC 3.2.1.28). Catalysed by alpha,alpha-trehalase: SCATT_p10630.
* O-Succinyl-L-homoserine <=> Succinate + L-Cystathionine. O-Succinyl-L-homoserine + L-Cysteine <=> L-Cystathionine + Succinate (R03260, EC 2.5.1.48). Catalysed by cystathionine gamma-synthase: SCATT_38260.
* Succinate <=> Succinyl-CoA. ATP + Succinate + CoA <=> ADP + Orthophosphate + Succinyl-CoA (R00405, EC 6.2.1.5). Catalysed by succinyl-CoA synthetase alpha subunit: SCATT_36930; succinyl-CoA synthetase beta subunit: SCATT_36920.
* Succinate <=> Fumarate. Quinone + Succinate <=> Hydroquinone + Fumarate (R02164, EC 1.3.5.1). Catalysed by succinate dehydrogenase flavoprotein subunit: SCATT_37470, SCATT_39440, SCATT_50830; succinate dehydrogenase iron-sulfur subunit: SCATT_37460, SCATT_39430, SCATT_50820; succinate dehydrogenase cytochrome b subunit: SCATT_37490, SCATT_50840; succinate dehydrogenase membrane anchor subunit: SCATT_37480.
* L-Threonine <=> Glycine. L-Threonine <=> Glycine + Acetaldehyde (R00751, EC 4.1.2.48). Catalysed by threonine aldolase: SCATT_08210.
* L-Threonine <=> 2-Oxobutanoate. L-Threonine <=> 2-Oxobutanoate + Ammonia (R00996, EC 4.3.1.19). Catalysed by threonine dehydratase: SCATT_38290.
* gamma-Carotene <=> Chlorobactene. gamma-Carotene + 2 Acceptor <=> Chlorobactene + 2 Reduced acceptor (R07541, EC 1.3.99.39). Catalysed by carotenoid phi-ring synthase / carotenoid chi-ring synthase: SCATT_p14960.
* dTDP-4-oxo-2-deoxy-alpha-D-pentos-2-ene <=> dTDP-4-oxo-2-deoxy-beta-L-xylose. dTDP-4-oxo-2-deoxy-alpha-D-pentos-2-ene + NADPH + H+ <=> dTDP-4-oxo-2-deoxy-beta-L-xylose + NADP+ (R11474, EC 1.1.1.-). Catalysed by NDP-hexose C3-ketoreductase / dTDP-4-oxo-2-deoxy-alpha-D-pentos-2-ene 2,3-reductase: SCATT_p15380.
* Penicillin <=> 6-Aminopenicillanate. Penicillin + H2O <=> Carboxylate + 6-Aminopenicillanate (R02170, EC 3.5.1.11). Catalysed by penicillin G amidase: SCATT_21780, SCATT_p11050.
* Penicillin <=> Penicilloic acid. Penicillin + H2O <=> Penicilloic acid (R06363, EC 3.5.2.6). Catalysed by beta-lactamase class A: SCATT_08070, SCATT_56920.
* Fe-coproporphyrin III <=> Coproporphyrin III. Fe-coproporphyrin III + 2 H+ <=> Coproporphyrin III + Fe2+ (R11329, EC 4.99.1.9). Catalysed by protoporphyrin/coproporphyrin ferrochelatase: SCATT_46210.
* Aminofructose 6-phosphate <=> Iminoerythrose 4-phosphate. Aminofructose 6-phosphate + D-Ribose 5-phosphate <=> Iminoerythrose 4-phosphate + Sedoheptulose 7-phosphate (R06590, EC 2.2.1.1). Catalysed by transketolase: SCATT_10910, SCATT_49760.
* Cadaverine <=> 5-Aminopentanal. Cadaverine + H2O + Oxygen <=> 5-Aminopentanal + Ammonia + Hydrogen peroxide (R06740, EC 1.4.3.21). Catalysed by primary-amine oxidase: SCATT_50430.
* AMP <=> ADP. ATP + AMP <=> 2 ADP (R00127, EC 2.7.4.3). Catalysed by adenylate kinase: SCATT_36050.
* IMP <=> 1-(5'-Phosphoribosyl)-5-formamido-4-imidazolecarboxamide. IMP + H2O <=> 1-(5'-Phosphoribosyl)-5-formamido-4-imidazolecarboxamide (R01127, EC 3.5.4.10). Catalysed by phosphoribosylaminoimidazolecarboxamide formyltransferase / IMP cyclohydrolase: SCATT_36970.
* IMP <=> Xanthosine 5'-phosphate. IMP + NAD+ + H2O <=> Xanthosine 5'-phosphate + NADH + H+ (R01130, EC 1.1.1.205). Catalysed by IMP dehydrogenase: SCATT_36520, SCATT_36530.
* Xanthosine 5'-phosphate <=> Xanthine. Xanthosine 5'-phosphate + Diphosphate <=> Xanthine + 5-Phospho-alpha-D-ribose 1-diphosphate (R02142, EC 2.4.2.8). Catalysed by hypoxanthine phosphoribosyltransferase: SCATT_26360.
* Xanthosine 5'-phosphate <=> Xanthosine. Xanthosine 5'-phosphate + H2O <=> Xanthosine + Orthophosphate (R02719, EC 3.1.3.5). Catalysed by 5'-nucleotidase: SCATT_18960.
* Xanthosine <=> Xanthine. Xanthosine + Orthophosphate <=> Xanthine + alpha-D-Ribose 1-phosphate (R02297, EC 2.4.2.1). Catalysed by purine-nucleoside phosphorylase: SCATT_37960.
* L-Asparagine <=> L-Aspartate. L-Asparagine + H2O <=> L-Aspartate + Ammonia (R00485, EC 3.5.1.1). Catalysed by L-asparaginase: SCATT_p05640.
* Sulfate <=> Adenylyl sulfate. ATP + Sulfate <=> Diphosphate + Adenylyl sulfate (R00529, EC 2.7.7.4). Catalysed by sulfate adenylyltransferase subunit 1: SCATT_47190; sulfate adenylyltransferase subunit 2: SCATT_47200.
* L-Asparagine <=> L-Aspartate. ATP + L-Aspartate + L-Glutamine + H2O <=> AMP + Diphosphate + L-Asparagine + L-Glutamate (R00578, EC 6.3.5.4). Catalysed by asparagine synthase (glutamine-hydrolysing): SCATT_00780, SCATT_26430, SCATT_42700.
* Ethanol <=> Acetaldehyde. Ethanol + NADP+ <=> Acetaldehyde + NADPH + H+ (R00746, EC 1.1.1.2). Catalysed by alcohol dehydrogenase (NADP+): SCATT_p09500.
* Ethanol <=> Acetaldehyde. Ethanol + NAD+ <=> Acetaldehyde + NADH + H+ (R00754, EC 1.1.1.1). Catalysed by S-(hydroxymethyl)glutathione dehydrogenase / alcohol dehydrogenase: SCATT_09170, SCATT_13950; alcohol dehydrogenase, propanol-preferring: SCATT_55310.
* 5-Phosphoribosylamine <=> 5-Phospho-alpha-D-ribose 1-diphosphate. 5-Phosphoribosylamine + Diphosphate + L-Glutamate <=> L-Glutamine + 5-Phospho-alpha-D-ribose 1-diphosphate + H2O (R01072, EC 2.4.2.14). Catalysed by amidophosphoribosyltransferase: SCATT_33430.
* L-Leucine <=> 4-Methyl-2-oxopentanoate. L-Leucine + 2-Oxoglutarate <=> 4-Methyl-2-oxopentanoate + L-Glutamate (R01090, EC 2.6.1.42). Catalysed by branched-chain amino acid aminotransferase: SCATT_26820, SCATT_43430, SCATT_52770.
* Butanoyl-CoA <=> Crotonoyl-CoA. Butanoyl-CoA + FAD <=> FADH2 + Crotonoyl-CoA (R01175, EC 1.3.3.6, 1.3.8.7). Catalysed by acyl-CoA oxidase: SCATT_p05130; acyl-CoA dehydrogenase: SCATT_08960.
* alpha-D-Glucose <=> beta-D-Glucose (R01602, EC 5.1.3.3). Catalysed by aldose 1-epimerase: SCATT_01510, SCATT_33140.
* beta-D-Glucose <=> beta-D-Glucose 6-phosphate. ATP + beta-D-Glucose <=> ADP + beta-D-Glucose 6-phosphate (R01600, EC 2.7.1.2). Catalysed by glucokinase: SCATT_08100, SCATT_12540, SCATT_24400, SCATT_47990, SCATT_p03160.
* beta-D-Glucose <=> beta-D-Glucose 6-phosphate. Polyphosphate + beta-D-Glucose <=> Polyphosphate + beta-D-Glucose 6-phosphate (R02187, EC 2.7.1.63). Catalysed by polyphosphate glucokinase: SCATT_39070.
* Apo-[acyl-carrier protein] <=> Acyl-carrier protein. CoA + Apo-[acyl-carrier protein] <=> Adenosine 3',5'-bisphosphate + Acyl-carrier protein (R01625, EC 2.7.8.7). Catalysed by holo-[acyl-carrier protein] synthase: SCATT_36240, SCATT_42560, SCATT_42660; enterobactin synthetase component D / holo-[acyl-carrier protein] synthase: SCATT_50760.
* alpha-D-Glucose <=> alpha-D-Glucose 6-phosphate. ATP + alpha-D-Glucose <=> ADP + alpha-D-Glucose 6-phosphate (R01786, EC 2.7.1.2). Catalysed by glucokinase: SCATT_08100, SCATT_12540, SCATT_24400, SCATT_47990, SCATT_p03160.
* (S)-3-Hydroxybutanoyl-CoA <=> Acetoacetyl-CoA. (S)-3-Hydroxybutanoyl-CoA + NAD+ <=> Acetoacetyl-CoA + NADH + H+ (R01975, EC 1.1.1.35). Catalysed by 3-hydroxyacyl-CoA dehydrogenase / enoyl-CoA hydratase / 3-hydroxybutyryl-CoA epimerase: SCATT_50990.
* alpha-D-Glucose <=> alpha-D-Glucose 6-phosphate. Polyphosphate + alpha-D-Glucose <=> Polyphosphate + alpha-D-Glucose 6-phosphate (R02189, EC 2.7.1.63). Catalysed by polyphosphate glucokinase: SCATT_39070.
* Streptomycin 6-phosphate <=> Streptomycin. Streptomycin 6-phosphate + H2O <=> Streptomycin + Orthophosphate (R02228, EC 3.1.3.39). Catalysed by streptomycin-6-phosphatase: SCATT_57100.
* N-Acetylornithine <=> N-Acetyl-L-glutamate 5-semialdehyde. N-Acetylornithine + 2-Oxoglutarate <=> N-Acetyl-L-glutamate 5-semialdehyde + L-Glutamate (R02283, EC 2.6.1.11). Catalysed by acetylornithine/N-succinyldiaminopimelate aminotransferase: SCATT_52430.
* Prunasin <=> Mandelonitrile. Prunasin + H2O <=> Mandelonitrile + D-Glucose (R02558, EC 3.2.1.21). Catalysed by beta-glucosidase: SCATT_01040; beta-glucosidase: SCATT_00690, SCATT_47590.
* Long-chain alcohol <=> Wax ester. Long-chain acyl-CoA + Long-chain alcohol <=> CoA + Wax ester (R13459, EC 2.3.1.75). Catalysed by wax synthase / diacylglycerol O-acyltransferase: SCATT_55930, SCATT_56100, SCATT_p05200.
* Prunasin <=> Amygdalin. Prunasin + D-Glucose <=> Amygdalin + H2O (R02985, EC 3.2.1.21). Catalysed by beta-glucosidase: SCATT_01040; beta-glucosidase: SCATT_00690, SCATT_47590.
* (S)-3-Hydroxybutanoyl-CoA <=> Crotonoyl-CoA. (S)-3-Hydroxybutanoyl-CoA <=> Crotonoyl-CoA + H2O (R03026, EC 4.2.1.17). Catalysed by enoyl-CoA hydratase: SCATT_42520; 3-hydroxyacyl-CoA dehydrogenase / enoyl-CoA hydratase / 3-hydroxybutyryl-CoA epimerase: SCATT_50990.
* (S)-2-Methylbutanoyl-CoA <=> 2-Methylbut-2-enoyl-CoA. (S)-2-Methylbutanoyl-CoA + Acceptor <=> 2-Methylbut-2-enoyl-CoA + Reduced acceptor (R03172, EC 1.3.8.5, 1.3.8.7). Catalysed by acyl-CoA dehydrogenase: SCATT_08960; short-chain 2-methylacyl-CoA dehydrogenase: SCATT_18520.
* Links (S)-2-Methylbutanoyl-CoA and CoA. (S)-2-Methylbutanoyl-CoA + Enzyme N6-(dihydrolipoyl)lysine <=> CoA + [Dihydrolipoyllysine-residue (2-methylpropanoyl)transferase] S-(2-methylbutanoyl)dihydrolipoyllysine (R03174, EC 2.3.1.168). Catalysed by 2-oxoisovalerate dehydrogenase E2 component (dihydrolipoyl transacylase): SCATT_30370, SCATT_30490.
* (S,S)-Butane-2,3-diol <=> (S)-Acetoin. (S,S)-Butane-2,3-diol + NAD+ <=> (S)-Acetoin + NADH + H+ (R03707, EC 1.1.1.76). Catalysed by meso-butanediol dehydrogenase / (S,S)-butanediol dehydrogenase / diacetyl reductase: SCATT_p14530.
* 5-Phosphoribosylamine <=> 5'-Phosphoribosylglycinamide. ATP + 5-Phosphoribosylamine + Glycine <=> ADP + Orthophosphate + 5'-Phosphoribosylglycinamide (R04144, EC 6.3.4.13). Catalysed by phosphoribosylamine---glycine ligase: SCATT_33300.
* 5'-Phosphoribosylglycinamide <=> 5'-Phosphoribosyl-N-formylglycinamide. 10-Formyltetrahydrofolate + 5'-Phosphoribosylglycinamide <=> Tetrahydrofolate + 5'-Phosphoribosyl-N-formylglycinamide (R04325, EC 2.1.2.2). Catalysed by phosphoribosylglycinamide formyltransferase 1: SCATT_36960.
* 5'-Phosphoribosyl-N-formylglycinamide <=> 2-(Formamido)-N1-(5'-phosphoribosyl)acetamidine. ATP + 5'-Phosphoribosyl-N-formylglycinamide + L-Glutamine + H2O <=> ADP + Orthophosphate + 2-(Formamido)-N1-(5'-phosphoribosyl)acetamidine + L-Glutamate (R04463, EC 6.3.5.3). Catalysed by phosphoribosylformylglycinamidine synthase subunit PurS: SCATT_33390; phosphoribosylformylglycinamidine synthase subunit PurQ / glutaminase: SCATT_33400; phosphoribosylformylglycinamidine synthase subunit PurL: SCATT_33410.
* 2-(Formamido)-N1-(5'-phosphoribosyl)acetamidine <=> Aminoimidazole ribotide. ATP + 2-(Formamido)-N1-(5'-phosphoribosyl)acetamidine <=> ADP + Orthophosphate + Aminoimidazole ribotide (R04208, EC 6.3.3.1). Catalysed by phosphoribosylformylglycinamidine cyclo-ligase: SCATT_33440.
* Aminoimidazole ribotide <=> 5-Carboxyamino-1-(5-phospho-D-ribosyl)imidazole. ATP + Aminoimidazole ribotide + HCO3- <=> ADP + Orthophosphate + 5-Carboxyamino-1-(5-phospho-D-ribosyl)imidazole (R07404, EC 6.3.4.18). Catalysed by 5-(carboxyamino)imidazole ribonucleotide synthase: SCATT_20520.
* 5-Carboxyamino-1-(5-phospho-D-ribosyl)imidazole <=> 1-(5-Phospho-D-ribosyl)-5-amino-4-imidazolecarboxylate (R07405, EC 5.4.99.18). Catalysed by 5-(carboxyamino)imidazole ribonucleotide mutase: SCATT_20500.
* 1-(5-Phospho-D-ribosyl)-5-amino-4-imidazolecarboxylate <=> 1-(5'-Phosphoribosyl)-5-amino-4-(N-succinocarboxamide)-imidazole. ATP + 1-(5-Phospho-D-ribosyl)-5-amino-4-imidazolecarboxylate + L-Aspartate <=> ADP + Orthophosphate + 1-(5'-Phosphoribosyl)-5-amino-4-(N-succinocarboxamide)-imidazole (R04591, EC 6.3.2.6). Catalysed by phosphoribosylaminoimidazole-succinocarboxamide synthase: SCATT_33340.
* 1-(5'-Phosphoribosyl)-5-amino-4-(N-succinocarboxamide)-imidazole <=> 1-(5'-Phosphoribosyl)-5-amino-4-imidazolecarboxamide. 1-(5'-Phosphoribosyl)-5-amino-4-(N-succinocarboxamide)-imidazole <=> Fumarate + 1-(5'-Phosphoribosyl)-5-amino-4-imidazolecarboxamide (R04559, EC 4.3.2.2). Catalysed by adenylosuccinate lyase: SCATT_03710.
* 1-(5'-Phosphoribosyl)-5-amino-4-imidazolecarboxamide <=> 1-(5'-Phosphoribosyl)-5-formamido-4-imidazolecarboxamide. 10-Formyltetrahydrofolate + 1-(5'-Phosphoribosyl)-5-amino-4-imidazolecarboxamide <=> Tetrahydrofolate + 1-(5'-Phosphoribosyl)-5-formamido-4-imidazolecarboxamide (R04560, EC 2.1.2.3). Catalysed by phosphoribosylaminoimidazolecarboxamide formyltransferase / IMP cyclohydrolase: SCATT_36970.
* (2S,3S)-3-Hydroxy-2-methylbutanoyl-CoA <=> 2-Methylacetoacetyl-CoA. (2S,3S)-3-Hydroxy-2-methylbutanoyl-CoA + NAD+ <=> 2-Methylacetoacetyl-CoA + NADH + H+ (R04203, EC 1.1.1.35). Catalysed by 3-hydroxyacyl-CoA dehydrogenase / enoyl-CoA hydratase / 3-hydroxybutyryl-CoA epimerase: SCATT_50990.
* (2S,3S)-3-Hydroxy-2-methylbutanoyl-CoA <=> 2-Methylbut-2-enoyl-CoA. (2S,3S)-3-Hydroxy-2-methylbutanoyl-CoA <=> 2-Methylbut-2-enoyl-CoA + H2O (R04204, EC 4.2.1.17). Catalysed by enoyl-CoA hydratase: SCATT_42520; 3-hydroxyacyl-CoA dehydrogenase / enoyl-CoA hydratase / 3-hydroxybutyryl-CoA epimerase: SCATT_50990.
* 2-Octaprenyl-6-methoxy-1,4-benzoquinone <=> 2-Octaprenyl-3-methyl-6-methoxy-1,4-benzoquinone. 2-Octaprenyl-6-methoxy-1,4-benzoquinone + S-Adenosyl-L-methionine <=> 2-Octaprenyl-3-methyl-6-methoxy-1,4-benzoquinone + S-Adenosyl-L-homocysteine (R04990). Catalysed by demethylmenaquinone methyltransferase / 2-methoxy-6-polyprenyl-1,4-benzoquinol methylase: SCATT_34620.
* Diplopterol <=> Squalene. Squalene + H2O <=> Diplopterol (R07323, EC 4.2.1.129). Catalysed by squalene-hopene/tetraprenyl-beta-curcumene cyclase: SCATT_49380, SCATT_56060.
* Butanoyl-CoA <=> Crotonoyl-CoA. Butanoyl-CoA + NADP+ <=> Crotonoyl-CoA + NADPH + H+ (R09738, EC 1.3.1.86). Catalysed by crotonyl-CoA reductase: SCATT_01300, SCATT_32610, SCATT_48530, SCATT_57510.
* meso-2,3-Butanediol <=> (R)-Acetoin. meso-2,3-Butanediol + NAD+ <=> (R)-Acetoin + NADH + H+ (R10505, EC 1.1.1.-). Catalysed by meso-butanediol dehydrogenase / (S,S)-butanediol dehydrogenase / diacetyl reductase: SCATT_p14530.
* OA-6129 A <=> OA-6129 B2. OA-6129 A + 2-Oxoglutarate + Oxygen <=> OA-6129 B2 + Succinate + CO2 (R10735, EC 1.14.20.-). Catalysed by 2-oxoglutarate-dependent dioxygenase: SCATT_p08990.
* OA-6129 C <=> Deacetylepithienamycin F. OA-6129 C + H2O <=> Deacetylepithienamycin F + Pantothenate (R10752, EC 3.5.1.-). Catalysed by putative pantetheine hydrolase: SCATT_p08960.
* Deacetylepithienamycin F <=> Epithienamycin F. Acetyl-CoA + Deacetylepithienamycin F <=> CoA + Epithienamycin F (R10746, EC 2.3.1.-). Catalysed by N-acetyltransferase: SCATT_p09100.
* Epithienamycin F <=> Epithienamycin E. Epithienamycin F + 2-Oxoglutarate + Oxygen <=> Epithienamycin E + Succinate + CO2 + H2O (R10741, EC 1.14.20.-). Catalysed by 2-oxoglutarate-dependent dioxygenase: SCATT_p09090.
* Epithienamycin E <=> MM 4550. Epithienamycin E + 2-Oxoglutarate + Oxygen <=> MM 4550 + Succinate + CO2 (R10742, EC 1.14.20.-). Catalysed by 2-oxoglutarate-dependent dioxygenase: SCATT_p09090.
* 2,3-Dihydrothienamycin <=> Thienamycin. 2,3-Dihydrothienamycin + 2-Oxoglutarate + Oxygen <=> Thienamycin + Succinate + CO2 + H2O (R10740, EC 1.14.20.-). Catalysed by 2-oxoglutarate-dependent dioxygenase: SCATT_p09090.
* Thienamycin <=> N-Acetylthienamycin. Acetyl-CoA + Thienamycin <=> CoA + N-Acetylthienamycin (R10745, EC 2.3.1.-). Catalysed by N-acetyltransferase: SCATT_p09100.
* Very-long-chain acyl-CoA <=> Very-long-chain alpha-carboxyacyl-CoA. ATP + Very-long-chain acyl-CoA + HCO3- <=> ADP + Orthophosphate + Very-long-chain alpha-carboxyacyl-CoA (R13256, EC 6.4.1.-). Catalysed by acetyl-CoA/propionyl-CoA/long-chain acyl-CoA carboxylase, biotin carboxylase, biotin carboxyl carrier protein: SCATT_38040; propionyl-CoA/long-chain acyl-CoA carboxylase carboxyl transferase subunit: SCATT_38090; acyl-CoA carboxylase epsilon subunit: SCATT_38080.
* Bilirubin <=> Biliverdin. Bilirubin + Oxidised coenzyme F420-(gamma-Glu)n <=> Biliverdin + Reduced coenzyme F420-(gamma-Glu)n (R12481, EC 1.3.98.-). Catalysed by F420H(2)-dependent biliverdin reductase: SCATT_33070.
* Links Very-long-chain acyl-[acyl-carrier protein] and Very-long-chain trans-2-enoyl-[acyl-carrier protein]. Very-long-chain acyl-[acyl-carrier protein] + NAD+ <=> Very-long-chain trans-2-enoyl-[acyl-carrier protein] + NADH + H+ (R13265, EC 1.3.1.118). Catalysed by meromycolic acid enoyl-[acyl-carrier protein] reductase: SCATT_10090.
* Trehalose monomycolate <=> Trehalose dimycolate + alpha,alpha-Trehalose. 2 Trehalose monomycolate <=> alpha,alpha-Trehalose + Trehalose dimycolate (R13277, EC 2.3.1.122). Catalysed by diacylglycerol O-acyltransferase / trehalose O-mycolyltransferase / mycolyltransferase Ag85: SCATT_02520.
* 8-Dehydroxythienamycin <=> PS-5. 8-Dehydroxythienamycin + Acetyl-CoA <=> PS-5 + CoA (R13548, EC 2.3.1.-). Catalysed by N-acetyltransferase: SCATT_p09100.
* 8-Dehydroxythienamycin <=> Thienamycin. 8-Dehydroxythienamycin + 2-Oxoglutarate + Oxygen <=> Thienamycin + Succinate + CO2 (R13553, EC 1.14.20.-). Catalysed by 2-oxoglutarate-dependent dioxygenase: SCATT_p08990.
* UDP-glucose <=> D-Glucose 1-phosphate. UTP + D-Glucose 1-phosphate <=> Diphosphate + UDP-glucose (R00289, EC 2.7.7.9). Catalysed by UTP--glucose-1-phosphate uridylyltransferase: SCATT_21770, SCATT_57960.
* D-Fructose <=> D-Fructose 6-phosphate. ATP + D-Fructose <=> ADP + D-Fructose 6-phosphate (R00760, EC 2.7.1.4). Catalysed by fructokinase: SCATT_25720, SCATT_p05400.
* Sucrose <=> D-Fructose. Sucrose + H2O <=> D-Fructose + D-Glucose (R00801, EC 3.2.1.20). Catalysed by alpha-glucosidase: SCATT_07320, SCATT_13350, SCATT_p01900, SCATT_p07140.
* UDP-glucose <=> alpha,alpha'-Trehalose 6-phosphate. UDP-glucose + alpha-D-Glucose 6-phosphate <=> UDP + alpha,alpha'-Trehalose 6-phosphate (R02737, EC 2.4.1.15). Catalysed by trehalose 6-phosphate synthase: SCATT_24360.
* alpha,alpha'-Trehalose 6-phosphate <=> alpha,alpha-Trehalose. alpha,alpha'-Trehalose 6-phosphate + H2O <=> alpha,alpha-Trehalose + Orthophosphate (R02778, EC 3.1.3.12). Catalysed by trehalose 6-phosphate phosphatase: SCATT_24370.
* (S)-3-Methyl-2-oxopentanoic acid + Enzyme N6-(lipoyl)lysine <=> [Dihydrolipoyllysine-residue (2-methylpropanoyl)transferase] S-(2-methylbutanoyl)dihydrolipoyllysine + CO2 (R04225, EC 1.2.4.4). Catalysed by 2-oxoisovalerate dehydrogenase E1 component subunit alpha: SCATT_30390, SCATT_30510; 2-oxoisovalerate dehydrogenase E1 component subunit beta: SCATT_30380, SCATT_30500.
* Prephytoene diphosphate <=> all-trans-Phytoene + Diphosphate (R07270, EC 2.5.1.32). Catalysed by 15-cis-phytoene synthase: SCATT_49350, SCATT_50480, SCATT_p08420, SCATT_p11450, SCATT_p14940.
* Enzyme N6-(dihydrolipoyl)lysine + NAD+ <=> Enzyme N6-(lipoyl)lysine + NADH + H+ (R07618, EC 1.8.1.4). Catalysed by dihydrolipoyl dehydrogenase: SCATT_01230, SCATT_13010.
* Long-chain acyl-[acyl-carrier protein] + NAD+ <=> Long-chain trans-2-enoyl-[acyl-carrier protein] + NADH + H+ (R13261, EC 1.3.1.118). Catalysed by meromycolic acid enoyl-[acyl-carrier protein] reductase: SCATT_10090.

## Other genes on the map
* SCATT_15600: pyruvate phosphate dikinase [K01006; EC 2.7.9.1]

## Modules complete in this genome
* Valine/isoleucine biosynthesis, pyruvate => valine / 2-oxobutanoate => isoleucine (M00019)
* C10-C20 isoprenoid biosynthesis, bacteria (M00364)
* C10-C20 isoprenoid biosynthesis, archaea (M00365)
* Histidine biosynthesis, PRPP => histidine (M00026)
* Threonine biosynthesis, aspartate => homoserine => threonine (M00018)
* Cephamycin C biosynthesis, aminoadipate + cycteine + valine => cephamycin C (M00673)
* C5 isoprenoid biosynthesis, non-mevalonate pathway (M00096)
* Lycopene biosynthesis, geranylgeranyl-PP => lycopene (M00097)
* Leucine biosynthesis, 2-oxoisovalerate => 2-oxoisocaproate (M00432)
* Siroheme biosynthesis, glutamyl-tRNA => siroheme (M00846)
* Ethynylserine biosynthesis, lysine => ethynylserine (M00906)
* Ornithine-ammonia cycle (M00978)
